Ascorbate and aldarate metabolism in Salmonella enterica subsp enterica serovar Heidelberg str SL486
Subsystem of AGORA2 Salmonella enterica subsp enterica serovar Heidelberg str SL486, a genome-scale metabolic model of Salmonella enterica subsp enterica serovar Heidelberg str SL486, version 2.01. It holds 9 reactions and 15 genes.

reaction | equation | compartment | EC | gene rule | PMID
2DDPENTHL: 2-Dehydro-3-deoxy-L-arabinonate hydro-lyase | 2-Dehydro-3-deoxy-L-pentonate -> 2,5-Dioxopentanoate + Water | cytosol | 4.2.1.43 | WP_000048160.1 or SEHB_RS09395 | -
ASCBPL: L-ascorbate 6-phosphate lactonase | L-ascorbate-6-phosphate + Water -> 3-keto-L-gulonate-6-phosphate + proton | cytosol | 3.1.1.- | SEHB_RS22140 | -
GALCTD: galactarate dehydratase | D-Galactarate -> 5-Dehydro-4-deoxy-D-glucarate + Water | cytosol | 4.2.1.42 | (SEHB_RS13230 or WP_000739137.1) or (SEHB_RS21255 or WP_000697840.1 or SEHB_RS09335 or WP_000822143.1) | -
D4DGCDi: 5-Dehydro-4-deoxy-D-glucarate hydro-lyase (decarboxylating), irreversible | 5-Dehydro-4-deoxy-D-glucarate + proton -> 2,5-Dioxopentanoate + Carbon dioxide + Water | cytosol | - | WP_000565905.1 | -
GLCRAL: 5-dehydro-4-deoxyglucarate aldolase | 5-Dehydro-4-deoxy-D-glucarate -> 2-Hydroxy-3-oxopropanoate + Pyruvate | cytosol | 4.1.2.20 | SEHB_RS13225 | -
2DH3DGLCA: 2-dehydro-3-deoxyglucarate aldolase (EC 4.1.2.20) | 2-Hydroxy-3-oxopropanoate + Pyruvate <-> 2-Dehydro-3-deoxy-D-glucarate | cytosol | 4.1.2.20 | SEHB_RS13225 | -
GLCRD: glucarate dehydratase | D-glucarate(2-) -> 5-Dehydro-4-deoxy-D-glucarate + Water | cytosol | 4.2.1.40 | WP_071526805.1 or SEHB_RS11705 or WP_000107113.1 | -
GLCRHL: D-glucarate hydro-lyase | D-glucarate(2-) -> 2-Dehydro-3-deoxy-D-glucarate + Water | cytosol | 4.2.1.40 | WP_071526805.1 or SEHB_RS11705 or WP_000107113.1 | -
LGCN14LACH: L-Gulono-1,4-lactone lactonohydrolase | L-gulono-1,4-lactone + Water <-> L-gulonate + proton | cytosol | - | WP_000560527.1 | -